Porphyrin and chlorophyll metabolism in Yarrowia lipolytica
Subsystem of Genome-scale model of Yarrowia lipolytica W29 (yhong075-sketch/iyali26_gem), a genome-scale metabolic model of Yarrowia lipolytica. It holds 13 reactions and 14 genes.

1. 5-aminolevulinate synthase, EC 2.3.1.37
   L-glycine + succinyl-CoA → carbon dioxide + coenzyme A + 5-aminolevulinate  (mitochondria)
   Genes: COBRAProtein62

2. porphobilinogen synthase, EC 4.2.1.24
   2 5-aminolevulinate → 2 H2O + porphobilinogen  (cytoplasm)
   Genes: YALI1_F27686g

3. hydroxymethylbilane synthase, EC 2.5.1.61
   H2O + 4 porphobilinogen → 4 ammonium + preuroporphyrinogen + 8 H+_p+1  (cytoplasm)
   Genes: COBRAProtein436

4. coproporphyrinogen oxidase (O2 required), EC 1.3.3.3
   4 H+_p+1 + oxygen + coproporphyrinogen III → 2 H2O + 2 carbon dioxide + protoporphyrinogen  (cytoplasm)
   Genes: YALI1_E35410g

5. sirohydrochlorin dehydrogenase, EC 1.3.1.76
   NAD + precorrin-2 + 7 H+_p+1 → NADH + sirohydrochlorin  (cytoplasm)
   Genes: COBRAProtein621

6. sirohydrochlorin ferrochetalase, EC 4.99.1.4
   sirohydrochlorin + iron_Fe → 3 H+_p+1 + siroheme  (cytoplasm)
   Genes: COBRAProtein621

7. uroporphyrinogen-III synthase, EC 4.2.1.75
   preuroporphyrinogen + 8 H+_p+1 → H2O + uroporphyrinogen III  (cytoplasm)
   Genes: YALI1_F13039g

8. uroporphyrinogen decarboxylase (uroporphyrinogen III), EC 4.1.1.37
   uroporphyrinogen III → 4 H+_p+1 + 4 carbon dioxide + coproporphyrinogen III  (cytoplasm)
   Genes: YALI1_C02391g

9. uroporphyrinogen methyltransferase, EC 2.1.1.107
   2 S-adenosyl-L-methionine + uroporphyrinogen III → 9 H+_p+1 + 2 S-adenosyl-L-homocysteine + precorrin-2  (cytoplasm)
   Genes: COBRAProtein660

10. protoporphyrinogen oxidase, EC 1.3.3.4
   3 oxygen + 2 protoporphyrinogen → 6 H2O + 2 protoporphyrin  (mitochondria)
   Genes: YALI1_D30196g

11. ferrochelatase, EC 4.99.1.1, 4.98.1.1
   iron_Fe + protoporphyrin → 2 H+_p+1 + ferroheme b  (mitochondria)
   Genes: YALI1_F25924g

12. Heme O synthase, EC 2.5.1.-, 2.5.1.141
   H2O + ferroheme b + farnesyl diphosphate + 5 H+_p+1 → diphosphate + heme o  (mitochondria)
   Genes: COBRAProtein413

13. heme O monooxygenase, EC 1.18.1.6
   NADH + oxygen + heme o → H2O + NAD + heme a + 2 H+_p+1  (mitochondria)
   Genes: YALI1_B19490g and YALI1_F32002g and YALI1_B03314g